A KEGG organism pathway
Organism: Francisella hispaniensis FSC454 (Prokaryotes > Bacteria > other Gammaproteobacteria > Francisella)
Derived from the reference map by orthology, which does not show that the pathway is active here.

Reaction sequence 1 (genes listed for only part of it)
(1) Chorismate <=> 4-Hydroxybenzoate. 4-Hydroxybenzoate + Pyruvate <=> Chorismate (R01302, EC 4.1.3.40). Catalysed by chorismate lyase: FSC454_01770.
(2) 4-Hydroxybenzoate + all-trans-Polyprenyl diphosphate => 4-Hydroxy-3-polyprenylbenzoate. all-trans-Polyprenyl diphosphate + 4-Hydroxybenzoate <=> 4-Hydroxy-3-polyprenylbenzoate + Diphosphate (R05000, EC 2.5.1.39). Catalysed by 4-hydroxybenzoate polyprenyltransferase: FSC454_01765.
(3) 4-Hydroxy-3-polyprenylbenzoate => 2-Polyprenylphenol. Reaction R04985. No gene is listed for this step.
(4) 2-Polyprenylphenol => 2-Polyprenyl-6-hydroxyphenol. 2-Polyprenylphenol + NADPH + H+ + Oxygen <=> 2-Polyprenyl-6-hydroxyphenol + NADP+ + H2O (R08768, EC 1.14.13.240). Catalysed by 2-polyprenylphenol 6-hydroxylase: FSC454_03755.
(5) 2-Polyprenyl-6-hydroxyphenol => 2-Polyprenyl-6-methoxyphenol. 2-Polyprenyl-6-hydroxyphenol + S-Adenosyl-L-methionine <=> 2-Polyprenyl-6-methoxyphenol + S-Adenosyl-L-homocysteine (R08769, EC 2.1.1.222). Catalysed by 2-polyprenyl-6-hydroxyphenyl methylase / 3-demethylubiquinone-9 3-methyltransferase: FSC454_01485.
(6) 2-Polyprenyl-6-methoxyphenol => 2-Methoxy-6-all-trans-polyprenyl-1,4-benzoquinol. 2-Polyprenyl-6-methoxyphenol + Oxygen <=> 2-Methoxy-6-all-trans-polyprenyl-1,4-benzoquinol + H2O (R12658, EC 1.14.13.-). Catalysed by 2-octaprenyl-6-methoxyphenol hydroxylase: FSC454_03750.
(7) 2-Methoxy-6-all-trans-polyprenyl-1,4-benzoquinol => 5-Methoxy-2-methyl-3-(all-trans-polyprenyl)benzene-1,4-diol. S-Adenosyl-L-methionine + 2-Methoxy-6-all-trans-polyprenyl-1,4-benzoquinol <=> S-Adenosyl-L-homocysteine + 5-Methoxy-2-methyl-3-(all-trans-polyprenyl)benzene-1,4-diol (R09737, EC 2.1.1.201). Catalysed by demethylmenaquinone methyltransferase / 2-methoxy-6-polyprenyl-1,4-benzoquinol methylase: FSC454_02115.
(8) 5-Methoxy-2-methyl-3-(all-trans-polyprenyl)benzene-1,4-diol => 3-Demethylubiquinol. 5-Methoxy-2-methyl-3-(all-trans-polyprenyl)benzene-1,4-diol + Reduced acceptor + Oxygen <=> 3-Demethylubiquinol + Acceptor + H2O (R12067, EC 1.14.99.60). Catalysed by 3-demethoxyubiquinol 3-hydroxylase: FSC454_04900.
(9) 3-Demethylubiquinol => Ubiquinol. S-Adenosyl-L-methionine + 3-Demethylubiquinol <=> S-Adenosyl-L-homocysteine + Ubiquinol (R12657, EC 2.1.1.64). Catalysed by 2-polyprenyl-6-hydroxyphenyl methylase / 3-demethylubiquinone-9 3-methyltransferase: FSC454_01485.

Further reactions
Demethylmenaquinol => Menaquinol. Demethylmenaquinol + S-Adenosyl-L-methionine <=> Menaquinol + S-Adenosyl-L-homocysteine (R09736, EC 2.1.1.163). Catalysed by demethylmenaquinone methyltransferase / 2-methoxy-6-polyprenyl-1,4-benzoquinol methylase: FSC454_02115.
6-Amino-6-deoxyfutalosine => Dehypoxanthine futalosine. 6-Amino-6-deoxyfutalosine + H2O <=> Dehypoxanthine futalosine + Adenine (R10668, EC 3.2.2.30). Catalysed by adenosylhomocysteine/aminodeoxyfutalosine nucleosidase: FSC454_02275.
Phylloquinone => Phylloquinol. Phylloquinone + NADH + H+ <=> Phylloquinol + NAD+ (R03816, EC 1.6.5.2). Catalysed by NAD(P)H dehydrogenase (quinone): FSC454_00845, FSC454_03515.
Links 2-Polyprenyl-3-methyl-6-methoxy-1,4-benzoquinone and 2-Polyprenyl-3-methyl-5-hydroxy-6-methoxy-1,4-benzoquinone. 2-Polyprenyl-3-methyl-6-methoxy-1,4-benzoquinone + Reduced acceptor + Oxygen <=> 2-Polyprenyl-3-methyl-5-hydroxy-6-methoxy-1,4-benzoquinone + Acceptor + H2O (R08775, EC 1.14.13.-). Catalysed by 3-demethoxyubiquinol 3-hydroxylase: FSC454_04900.
Menaquinone => Menaquinol. Menaquinone + H+ + NADH <=> Menaquinol + NAD+ (R02964, EC 1.6.5.2). Catalysed by NAD(P)H dehydrogenase (quinone): FSC454_00845, FSC454_03515.
2-Polyprenyl-6-methoxyphenol + Oxygen <=> 2-Polyprenyl-6-methoxy-1,4-benzoquinone + H2O (R08773, EC 1.14.13.-). Catalysed by 2-octaprenyl-6-methoxyphenol hydroxylase: FSC454_03750.
2-Polyprenyl-6-methoxy-1,4-benzoquinone + S-Adenosyl-L-methionine <=> 2-Polyprenyl-3-methyl-6-methoxy-1,4-benzoquinone + S-Adenosyl-L-homocysteine (R08774). Catalysed by demethylmenaquinone methyltransferase / 2-methoxy-6-polyprenyl-1,4-benzoquinol methylase: FSC454_02115.

Compounds on the reference map, across all species
L-Tyrosine; 4-Hydroxybenzoate; p-Coumaroyl-CoA; Chorismate; Geranyl diphosphate; Geranylgeranyl diphosphate; Ubiquinol; trans-Cinnamate; Homogentisate; 4-Coumarate; Menaquinone; Isochorismate; 3-(4-Hydroxyphenyl)pyruvate; Phylloquinone; alpha-Tocopherol; gamma-Tocopherol; 2-Succinylbenzoate; 4-Hydroxybenzoyl-CoA; 2-Succinylbenzoyl-CoA; Phylloquinol; 1,4-Dihydroxy-2-naphthoate; (R)-3-(4-Hydroxyphenyl)lactate; 4-(beta-D-Glucosyloxy)benzoate; all-trans-Nonaprenyl diphosphate; Phytyl diphosphate; 2-Polyprenylphenol; (1R,6R)-6-Hydroxy-2-succinylcyclohexa-2,4-diene-1-carboxylate; Menaquinol; all-trans-Polyprenyl diphosphate; 4-Hydroxy-3-polyprenylbenzoate; Vitamin K1 epoxide; Spirodilactone; Geranylhydroquinone; 2-Phytyl-1,4-naphthoquinone; delta-Tocopherol; beta-Tocopherol; alpha-Tocotrienol; beta-Tocotrienol; gamma-Tocotrienol; delta-Tocotrienol; 1,4-Dihydroxy-2-naphthoyl-CoA; 2-Methyl-6-phytylquinol; 2,3-Dimethyl-5-phytylquinol; 2-Succinyl-5-enolpyruvyl-6-hydroxy-3-cyclohexene-1-carboxylate; Plastoquinol-9; Futalosine; Dehypoxanthine futalosine; Cyclic dehypoxanthine futalosine; 1,4-Dihydroxy-6-naphthoate; Shikonin; 2-Polyprenyl-6-hydroxyphenol; 2-Polyprenyl-6-methoxyphenol; 3,4-Dihydroxy-5-polyprenylbenzoate; 3-Methoxy-4-hydroxy-5-polyprenylbenzoate; 2-Methyl-6-solanyl-1,4-benzoquinol; Geranyl-hydroxybenzoate; 3''-Hydroxy-geranylhydroquinone; Deoxyshikonin; Dihydroechinofuran; Dihydroshikonofuran; Demethylmenaquinol; 2-Methoxy-6-all-trans-polyprenyl-1,4-benzoquinol; 5-Methoxy-2-methyl-3-(all-trans-polyprenyl)benzene-1,4-diol; 2,3-Epoxymenaquinone; 6-Geranylgeranyl-2-methylbenzene-1,4-diol; 6-Geranylgeranyl-2,3-dimethylbenzene-1,4-diol; 3-[(1-Carboxyvinyl)oxy]benzoate; 6-Amino-6-deoxyfutalosine; Demethylphylloquinol; 3-Demethylubiquinol; 2-Carboxy-1,4-naphthoquinone

Name of this pathway: Ubiquinone and other terpenoid-quinone biosynthesis - Francisella hispaniensis FSC454
KEGG pathway fhi00130
Class: Metabolism > Metabolism of cofactors and vitamins

Ubiquinone (UQ), also called coenzyme Q, and plastoquinone (PQ) are electron carriers in oxidative phosphorylation and photosynthesis, respectively. The quinoid nucleus of ubiquinone is derived from the shikimate pathway; 4-hydroxybenzoate is directly formed from chorismate in bacteria, while it can be formed from either chorismate or tyrosine in yeast. The following biosynthesis of terpenoid moiety involves reactions of prenylation, decarboxylation, and three hydroxylations alternating with three methylations. The order of these reactions are somewhat different between bacteria and yeast. Phylloquinone (vitamin K1), menaquinone (vitamin K2), and tocopherol (vitamin E) are fat-soluble vitamins. Phylloquinone is a compound present in all photosynthetic plants serving as a cofactor for photosystem I-mediated electron transport. Menaquinone is an obligatory component of the electron-transfer pathway in bacteria.

Related pathways
Oxidative phosphorylation; Phenylalanine, tyrosine and tryptophan biosynthesis; Terpenoid backbone biosynthesis
